One subsystem of EMBL GEMs Oscillatoria nigro viridis PCC 7112, a genome-scale metabolic model of Oscillatoria nigro viridis PCC 7112: 87 reactions and 11 genes.
The model file names no subsystems; reactions are grouped by the subsystem or pathway that their identifiers have in BiGG, VMH, KEGG or MetaCyc, so a group may be only a fragment of its pathway.

- Dodecanoyl-ACP (n-C12:0ACP) + H+ + Phosphate => Acyl carrier protein + Dodecanoly-phosphate (n-C12:0) in the cytosol. Acyl-(acyl carrier protein):phosphate acyltransferase (C12:0), encoded by WP_015175205.1.
- Dodecanoly-phosphate (n-C12:0) + H2O => Dodecanoate (n-C12:0) + 2 H+ + Phosphate in the cytosol. Acylphosphatase (C12:0), encoded by WP_015177066.1.
- 2-Acyl-sn-glycero-3-phosphoethanolamine (n-C12:0) + ATP + Dodecanoate (n-C12:0) => AMP + Phosphatidylethanolamine (didodecanoyl, n-C12:0) + Diphosphate in the cytosol. 2-acyl-glycerophospho-ethanolamine acyltransferase (n-C12:0), encoded by WP_015174848.1.
- H+ + Myristoyl-ACP (n-C14:0ACP) + Phosphate => Acyl carrier protein + Tetradecanoyl-phosphate (n-C14:0) in the cytosol. Acyl-(acyl carrier protein):phosphate acyltransferase (C14:0), encoded by WP_015175205.1.
- H2O + Tetradecanoyl-phosphate (n-C14:0) => 2 H+ + Phosphate + Tetradecanoate (n-C14:0) in the cytosol. Acylphosphatase (C14:0), encoded by WP_015177066.1.
- H+ + Phosphate + Cis-tetradec-7-enoyl-[acyl-carrier protein] (n-C14:1) => Acyl carrier protein + Tetradecanoyl-phosphate (n-C14:1) in the cytosol. Acyl-(acyl carrier protein):phosphate acyltransferase (C14:1), encoded by WP_015175205.1.
- H2O + Tetradecanoyl-phosphate (n-C14:1) => 2 H+ + Phosphate + Tetradecenoate (n-C14:1) in the cytosol. Acylphosphatase (C14:1), encoded by WP_015177066.1.
- 2-Acyl-sn-glycero-3-phosphoglycerol (n-C14:1) + ATP + Tetradecenoate (n-C14:1) => AMP + Phosphatidylglycerol (ditetradec-7-enoyl, n-C14:1) + Diphosphate in the cytosol. 2-acyl-glycerophospho-glycerol acyltransferase (n-C14:1), encoded by WP_015174848.1.
- H+ + Palmitoyl-ACP (n-C16:0ACP) + Phosphate => Acyl carrier protein + Hexadecanoyl-phosphate (n-C16:0) in the cytosol. Acyl-(acyl carrier protein):phosphate acyltransferase (C16:0), encoded by WP_015175205.1.
- H2O + Hexadecanoyl-phosphate (n-C16:0) => 2 H+ + Hexadecanoate (n-C16:0) + Phosphate in the cytosol. Acylphosphatase (C16:0), encoded by WP_015177066.1.
- 2-Acyl-sn-glycero-3-phosphoethanolamine (n-C16:0) + ATP + Hexadecanoate (n-C16:0) => AMP + Phosphatidylethanolamine (dihexadecanoyl, n-C16:0) + Diphosphate in the cytosol. 2-acyl-glycerophospho-ethanolamine acyltransferase (n-C16:0) (EC 2.3.1.40), encoded by WP_015174848.1.
- 2-Acyl-sn-glycero-3-phosphoglycerol (n-C16:0) + ATP + Hexadecanoate (n-C16:0) => AMP + Phosphatidylglycerol (dihexadecanoyl, n-C16:0) + Diphosphate in the cytosol. 2-acyl-glycerophospho-glycerol acyltransferase (n-C16:0), encoded by WP_015174848.1.
- H+ + Cis-hexadec-9-enoyl-[acyl-carrier protein] (n-C16:1) + Phosphate => Acyl carrier protein + Hexadecanoyl-phosphate (n-C16:1) in the cytosol. Acyl-(acyl carrier protein):phosphate acyltransferase (C16:1), encoded by WP_015175205.1.
- H2O + Hexadecanoyl-phosphate (n-C16:1) => 2 H+ + Hexadecenoate (n-C16:1) + Phosphate in the cytosol. Acylphosphatase (C16:1), encoded by WP_015177066.1.
- 2-Acyl-sn-glycero-3-phosphoethanolamine (n-C16:1) + ATP + Hexadecenoate (n-C16:1) => AMP + Phosphatidylethanolamine (dihexadec-9enoyl, n-C16:1) + Diphosphate in the cytosol. 2-acyl-glycerophospho-ethanolamine acyltransferase (n-C16:1), encoded by WP_015174848.1.
- 2-Acyl-sn-glycero-3-phosphoglycerol (n-C16:1) + ATP + Hexadecenoate (n-C16:1) => AMP + Phosphatidylglycerol (dihexadec-9-enoyl, n-C16:1) + Diphosphate in the cytosol. 2-acyl-glycerophospho-glycerol acyltransferase (n-C16:1), encoded by WP_015174848.1.
- H+ + Octadecanoyl-ACP (n-C18:0ACP) + Phosphate => Acyl carrier protein + Octadecanoyl-phosphate (n-C18:0) in the cytosol. Acyl-(acyl carrier protein):phosphate acyltransferase (C18:0), encoded by WP_015175205.1.
- H2O + Octadecanoyl-phosphate (n-C18:0) => 2 H+ + Octadecanoate (n-C18:0) + Phosphate in the cytosol. Acylphosphatase (C18:0), encoded by WP_015177066.1.
- 2-Acyl-sn-glycero-3-phosphoethanolamine (n-C18:0) + ATP + Octadecanoate (n-C18:0) => AMP + Phosphatidylethanolamine (dioctadecanoyl, n-C18:0) + Diphosphate in the cytosol. 2-acyl-glycerophospho-ethanolamine acyltransferase (n-C18:0) (EC 2.3.1.40), encoded by WP_015174848.1.
- 2-Acyl-sn-glycero-3-phosphoglycerol (n-C18:0) + ATP + Octadecanoate (n-C18:0) => AMP + Phosphatidylglycerol (dioctadecanoyl, n-C18:0) + Diphosphate in the cytosol. 2-acyl-glycerophospho-glycerol acyltransferase (n-C18:0), encoded by WP_015174848.1.
- H+ + Cis-octadec-11-enoyl-[acyl-carrier protein] (n-C18:1) + Phosphate => Acyl carrier protein + Octadecanoyl-phosphate (n-C18:1) in the cytosol. Acyl-(acyl carrier protein):phosphate acyltransferase (C18:1), encoded by WP_015175205.1.
- H2O + Octadecanoyl-phosphate (n-C18:1) => 2 H+ + Octadecenoate (n-C18:1) + Phosphate in the cytosol. Acylphosphatase (C18:1), encoded by WP_015177066.1.
- 2-Acyl-sn-glycero-3-phosphoethanolamine (n-C18:1) + ATP + Octadecenoate (n-C18:1) => AMP + Phosphatidylethanolamine (dioctadec-11-enoyl, n-C18:1) + Diphosphate in the cytosol. 2-acyl-glycerophospho-ethanolamine acyltransferase (n-C18:1), encoded by WP_015174848.1.
- 2-Acyl-sn-glycero-3-phosphoglycerol (n-C18:1) + ATP + Octadecenoate (n-C18:1) => AMP + Phosphatidylglycerol (dioctadec-11-enoyl, n-C18:1) + Diphosphate in the cytosol. 2-acyl-glycerophospho-glycerol acyltransferase (n-C18:1), encoded by WP_015174848.1.
- 1,2-Diacyl-sn-glycerol (didodecanoyl, n-C12:0) + ATP => ADP + H+ + 1,2-didodecanoyl-sn-glycerol 3-phosphate in the cytosol. Diacylglycerol kinase (n-C12:0), encoded by WP_015179241.1.
- 1,2-Diacyl-sn-glycerol (ditetradecanoyl, n-C14:0) + ATP => ADP + H+ + 1,2-ditetradecanoyl-sn-glycerol 3-phosphate in the cytosol. Diacylglycerol kinase (n-C14:0), encoded by WP_015179241.1.
- CTP + H+ + 1,2-ditetradecanoyl-sn-glycerol 3-phosphate => CDP-1,2-ditetradecanoylglycerol + Diphosphate in the cytosol. CDP-diacylglycerol synthetase (n-C14:0) (EC 2.7.7.41), no gene assigned.
- CDP-1,2-ditetradecanoylglycerol + L-Serine => CMP + H+ + Phosphatidylserine (ditetradecanoyl, n-C14:0) in the cytosol. Phosphatidylserine syntase (n-C14:0), no gene assigned.
- H+ + Phosphatidylserine (ditetradecanoyl, n-C14:0) => CO2 + Phosphatidylethanolamine (ditetradecanoyl, n-C14:0) in the cytosol. Phosphatidylserine decarboxylase (n-C14:0), no gene assigned.
- 2-Acyl-sn-glycero-3-phosphoethanolamine (n-C14:0) + H2O => Sn-Glycero-3-phosphoethanolamine + H+ + Tetradecanoate (n-C14:0) in the cytosol. Lysophospholipase L2 (2-acylglycerophosphoethanolamine, n-C14:0), no gene assigned.
- Sn-Glycero-3-phosphoethanolamine + H2O => Ethanolamine + Glycerol 3-phosphate + H+ in the cytosol. Glycerophosphodiester phosphodiesterase (Glycerophosphoethanolamine) (EC 3.1.4.46), encoded by WP_015174519.1.
- Dodecanoyl-ACP (n-C12:0ACP) + Glycerol 3-phosphate => 1-dodecanoyl-sn-glycerol 3-phosphate + Acyl carrier protein in the cytosol. Glycerol-3-phosphate acyltransferase (C12:0) (EC 2.3.1.15), encoded by WP_015175205.1.
- 1-dodecanoyl-sn-glycerol 3-phosphate + Dodecanoyl-ACP (n-C12:0ACP) => Acyl carrier protein + 1,2-didodecanoyl-sn-glycerol 3-phosphate in the cytosol. 1-tetradecanoyl-sn-glycerol 3-phosphate O-acyltransferase (n-C12:0) (EC 2.3.1.51), no gene assigned.
- Glycerol 3-phosphate + Myristoyl-ACP (n-C14:0ACP) => 1-tetradecanoyl-sn-glycerol 3-phosphate + Acyl carrier protein in the cytosol. Glycerol-3-phosphate acyltransferase (C14:0) (EC 2.3.1.15), encoded by WP_015175205.1.
- 1-tetradecanoyl-sn-glycerol 3-phosphate + Myristoyl-ACP (n-C14:0ACP) => Acyl carrier protein + 1,2-ditetradecanoyl-sn-glycerol 3-phosphate in the cytosol. 1-tetradecanoyl-sn-glycerol 3-phosphate O-acyltransferase (n-C14:0) (EC 2.3.1.51), no gene assigned.
- Glycerol 3-phosphate + Palmitoyl-ACP (n-C16:0ACP) => 1-hexadecanoyl-sn-glycerol 3-phosphate + Acyl carrier protein in the cytosol. Glycerol-3-phosphate acyltransferase (C16:0) (EC 2.3.1.15), encoded by WP_015175205.1 or WP_015178464.1.
- 1-hexadecanoyl-sn-glycerol 3-phosphate + Palmitoyl-ACP (n-C16:0ACP) => Acyl carrier protein + 1,2-dihexadecanoyl-sn-glycerol 3-phosphate in the cytosol. 1-hexadecanoyl-sn-glycerol 3-phosphate O-acyltransferase (n-C16:0) (EC 2.3.1.51), encoded by WP_015175202.1.
- CTP + H+ + 1,2-dihexadecanoyl-sn-glycerol 3-phosphate => CDP-1,2-dihexadecanoylglycerol + Diphosphate in the cytosol. CDP-diacylglycerol synthetase (n-C16:0) (EC 2.7.7.41), encoded by WP_015174539.1.
- CDP-1,2-dihexadecanoylglycerol + Glycerol 3-phosphate => CMP + H+ + Phosphatidylglycerophosphate (dihexadecanoyl, n-C16:0) in the cytosol. Phosphatidylglycerol synthase (n-C16:0) (EC 2.7.8.5), encoded by WP_041623146.1.
- H2O + 1,2-dihexadecanoyl-sn-glycerol 3-phosphate => 1,2-Diacyl-sn-glycerol (dihexadecanoyl, n-C16:0) + Phosphate in the cytosol. Phosphatidate phosphatase (n-C16:0) (EC 3.1.3.4), no gene assigned.
- 1,2-Diacyl-sn-glycerol (dihexadecanoyl, n-C16:0) + ATP => ADP + H+ + 1,2-dihexadecanoyl-sn-glycerol 3-phosphate in the cytosol. Diacylglycerol kinase (n-C16:0) (EC 2.7.1.107), encoded by WP_015179241.1.
- Glycerol 3-phosphate + Cis-hexadec-9-enoyl-[acyl-carrier protein] (n-C16:1) => 1-hexadec-9-enoyl-sn-glycerol 3-phosphate + Acyl carrier protein in the cytosol. Glycerol-3-phosphate acyltransferase (C16:1) (EC 2.3.1.15), encoded by WP_015175205.1 or WP_015178464.1.
- 1-hexadec-9-enoyl-sn-glycerol 3-phosphate + Cis-hexadec-9-enoyl-[acyl-carrier protein] (n-C16:1) => Acyl carrier protein + 1,2-dihexadec-9-enoyl-sn-glycerol 3-phosphate in the cytosol. 1-hexadec-7-enoyl-sn-glycerol 3-phosphate O-acyltransferase (n-C16:1) (EC 2.3.1.51), encoded by WP_015175202.1.
- CTP + H+ + 1,2-dihexadec-9-enoyl-sn-glycerol 3-phosphate => CDP-1,2-dihexadec-9-enoylglycerol + Diphosphate in the cytosol. CDP-diacylglycerol synthetase (n-C16:1) (EC 2.7.7.41), encoded by WP_015174539.1.
- CDP-1,2-dihexadec-9-enoylglycerol + Glycerol 3-phosphate => CMP + H+ + Phosphatidylglycerophosphate (dihexadec-9-enoyl, n-C16:1) in the cytosol. Phosphatidylglycerol synthase (n-C16:1) (EC 2.7.8.5), encoded by WP_041623146.1.
- Glycerol 3-phosphate + Octadecanoyl-ACP (n-C18:0ACP) => 1-octadecanoyl-sn-glycerol 3-phosphate + Acyl carrier protein in the cytosol. Glycerol-3-phosphate acyltransferase (C18:0) (EC 2.3.1.15), encoded by WP_015175205.1 or WP_015178464.1.
- 1-octadecanoyl-sn-glycerol 3-phosphate + Octadecanoyl-ACP (n-C18:0ACP) => Acyl carrier protein + 1,2-dioctadecanoyl-sn-glycerol 3-phosphate in the cytosol. 1-octadecanoyl-sn-glycerol 3-phosphate O-acyltransferase (n-C18:0) (EC 2.3.1.51), encoded by WP_015175202.1.
- CTP + H+ + 1,2-dioctadecanoyl-sn-glycerol 3-phosphate => CDP-1,2-dioctadecanoylglycerol + Diphosphate in the cytosol. CDP-diacylglycerol synthetase (n-C18:0) (EC 2.7.7.41), encoded by WP_015174539.1.
- CDP-1,2-dioctadecanoylglycerol + Glycerol 3-phosphate => CMP + H+ + Phosphatidylglycerophosphate (dioctadecanoyl, n-C18:0) in the cytosol. Phosphatidylglycerol synthase (n-C18:0) (EC 2.7.8.5), encoded by WP_041623146.1.
- Glycerol 3-phosphate + Cis-octadec-11-enoyl-[acyl-carrier protein] (n-C18:1) => 1-octadec-11-enoyl-sn-glycerol 3-phosphate + Acyl carrier protein in the cytosol. Glycerol-3-phosphate acyltransferase (C18:1) (EC 2.3.1.15), encoded by WP_015175205.1 or WP_015178464.1.
- 1-octadec-11-enoyl-sn-glycerol 3-phosphate + Cis-octadec-11-enoyl-[acyl-carrier protein] (n-C18:1) => Acyl carrier protein + 1,2-dioctadec-11-enoyl-sn-glycerol 3-phosphate in the cytosol. 1-octadec-7-enoyl-sn-glycerol 3-phosphate O-acyltransferase (n-C18:1) (EC 2.3.1.51), encoded by WP_015175202.1.
- CTP + H+ + 1,2-dioctadec-11-enoyl-sn-glycerol 3-phosphate => CDP-1,2-dioctadec-11-enoylglycerol + Diphosphate in the cytosol. CDP-diacylglycerol synthetase (n-C18:1) (EC 2.7.7.41), encoded by WP_015174539.1.
- CDP-1,2-dioctadec-11-enoylglycerol + Glycerol 3-phosphate => CMP + H+ + Phosphatidylglycerophosphate (dioctadec-11-enoyl, n-C18:1) in the cytosol. Phosphatidylglycerol synthase (n-C18:1) (EC 2.7.8.5), encoded by WP_041623146.1.
- Glycerol 3-phosphate + Nicotinamide adenine dinucleotide <=> Dihydroxyacetone phosphate + H+ + Nicotinamide adenine dinucleotide - reduced in the cytosol. Glycerol-3-phosphate dehydrogenase (NAD) (EC 1.1.1.94), encoded by WP_015178373.1.
- 2-Acyl-sn-glycero-3-phosphoglycerol (n-C16:1) + H2O => Glycerophosphoglycerol + H+ + Hexadecenoate (n-C16:1) in the cytosol. Lysophospholipase L2 (2-acylglycerophosphoglycerol, n-C16:1), no gene assigned.
- Glycerophosphoglycerol + H2O => Glycerol + Glycerol 3-phosphate + H+ in the cytosol. Glycerophosphodiester phosphodiesterase (Glycerophosphoglycerol) (EC 3.1.4.46), encoded by WP_015174519.1.
- 2-Acyl-sn-glycero-3-phosphoglycerol (n-C18:0) + H2O => Glycerophosphoglycerol + H+ + Octadecanoate (n-C18:0) in the cytosol. Lysophospholipase L2 (2-acylglycerophosphoglycerol, n-C18:0), no gene assigned.
- 2-Acyl-sn-glycero-3-phosphoglycerol (n-C18:1) + H2O => Glycerophosphoglycerol + H+ + Octadecenoate (n-C18:1) in the cytosol. Lysophospholipase L2 (2-acylglycerophosphoglycerol, n-C18:1), no gene assigned.
- H2O + 1,2-didodecanoyl-sn-glycerol 3-phosphate => 1,2-Diacyl-sn-glycerol (didodecanoyl, n-C12:0) + Phosphate in the periplasm. Phosphatidate phosphatase (periplasmic, n-C12:0), no gene assigned.
- H2O + 1,2-ditetradecanoyl-sn-glycerol 3-phosphate => 1,2-Diacyl-sn-glycerol (ditetradecanoyl, n-C14:0) + Phosphate in the periplasm. Phosphatidate phosphatase (periplasmic, n-C14:0), no gene assigned.
- H2O + Phosphatidylglycerophosphate (dihexadecanoyl, n-C16:0) => Phosphatidylglycerol (dihexadecanoyl, n-C16:0) + Phosphate in the periplasm. Phosphatidylglycerol phosphate phosphatase (periplasm, n-C16:0) (EC 3.1.3.27), no gene assigned.
- H2O + Phosphatidylglycerol (dihexadecanoyl, n-C16:0) => 2-Acyl-sn-glycero-3-phosphoglycerol (n-C16:0) + H+ + Hexadecanoate (n-C16:0) in the periplasm. Phospholipase A1 (phosphatidylglycerol, n-C16:0) (periplasm), no gene assigned.
- H2O + Phosphatidylglycerol (dihexadecanoyl, n-C16:0) => 1-Acyl-sn-glycero-3-phosphoglycerol (n-C16:0) + H+ + Hexadecanoate (n-C16:0) in the periplasm. Phospholipase A2 (phosphatidylglycerol, n-C16:0) (periplasm), no gene assigned.
- 1-Acyl-sn-glycero-3-phosphoglycerol (n-C16:0) + H2O => Glycerophosphoglycerol + H+ + Hexadecanoate (n-C16:0) in the periplasm. Lysophospholipase L1 (2-acylglycerophosphoglycerol, n-C16:0) (periplasm), encoded by WP_015177807.1.
- H2O + Phosphatidylglycerophosphate (dihexadec-9-enoyl, n-C16:1) => Phosphatidylglycerol (dihexadec-9-enoyl, n-C16:1) + Phosphate in the periplasm. Phosphatidylglycerol phosphate phosphatase (periplasm, n-C16:1) (EC 3.1.3.27), no gene assigned.
- H2O + Phosphatidylglycerol (dihexadec-9-enoyl, n-C16:1) => 2-Acyl-sn-glycero-3-phosphoglycerol (n-C16:1) + H+ + Hexadecenoate (n-C16:1) in the periplasm. Phospholipase A1 (phosphatidylglycerol, n-C16:1) (periplasm), no gene assigned.
- H2O + Phosphatidylglycerophosphate (dioctadecanoyl, n-C18:0) => Phosphatidylglycerol (dioctadecanoyl, n-C18:0) + Phosphate in the periplasm. Phosphatidylglycerol phosphate phosphatase (periplasm, n-C18:0) (EC 3.1.3.27), no gene assigned.
- H2O + Phosphatidylglycerol (dioctadecanoyl, n-C18:0) => 2-Acyl-sn-glycero-3-phosphoglycerol (n-C18:0) + H+ + Octadecanoate (n-C18:0) in the periplasm. Phospholipase A1 (phosphatidylglycerol, n-C18:0) (periplasm), no gene assigned.
- H2O + Phosphatidylglycerophosphate (dioctadec-11-enoyl, n-C18:1) => Phosphatidylglycerol (dioctadec-11-enoyl, n-C18:1) + Phosphate in the periplasm. Phosphatidylglycerol phosphate phosphatase (periplasm, n-C18:1) (EC 3.1.3.27), no gene assigned.
- H2O + Phosphatidylglycerol (dioctadec-11-enoyl, n-C18:1) => 2-Acyl-sn-glycero-3-phosphoglycerol (n-C18:1) + H+ + Octadecenoate (n-C18:1) in the periplasm. Phospholipase A1 (phosphatidylglycerol, n-C18:1) (periplasm), no gene assigned.
- H2O + Phosphatidylethanolamine (didodecanoyl, n-C12:0) => 2-Acyl-sn-glycero-3-phosphoethanolamine (n-C12:0) + Dodecanoate (n-C12:0) + H+ in the periplasm. Phospholipase A1 (phosphatidylethanolamine, n-C12:0) (periplasm), no gene assigned.
- H2O + Phosphatidylethanolamine (ditetradecanoyl, n-C14:0) => 2-Acyl-sn-glycero-3-phosphoethanolamine (n-C14:0) + H+ + Tetradecanoate (n-C14:0) in the periplasm. Phospholipase A1 (phosphatidylethanolamine, n-C14:0) (periplasm), no gene assigned.
- H2O + Phosphatidylethanolamine (dihexadecanoyl, n-C16:0) => 2-Acyl-sn-glycero-3-phosphoethanolamine (n-C16:0) + H+ + Hexadecanoate (n-C16:0) in the periplasm. Phospholipase A1 (phosphatidylethanolamine, n-C16:0) (periplasm) (EC 3.1.1.32), no gene assigned.
- H2O + Phosphatidylethanolamine (dihexadec-9enoyl, n-C16:1) => 2-Acyl-sn-glycero-3-phosphoethanolamine (n-C16:1) + H+ + Hexadecenoate (n-C16:1) in the periplasm. Phospholipase A1 (phosphatidylethanolamine, n-C16:1) (periplasm), no gene assigned.
- H2O + Phosphatidylethanolamine (dioctadecanoyl, n-C18:0) => 2-Acyl-sn-glycero-3-phosphoethanolamine (n-C18:0) + H+ + Octadecanoate (n-C18:0) in the periplasm. Phospholipase A1 (phosphatidylethanolamine, n-C18:0) (periplasm) (EC 3.1.1.32), no gene assigned.
- H2O + Phosphatidylethanolamine (dioctadec-11-enoyl, n-C18:1) => 2-Acyl-sn-glycero-3-phosphoethanolamine (n-C18:1) + H+ + Octadecenoate (n-C18:1) in the periplasm. Phospholipase A1 (phosphatidylethanolamine, n-C18:1) (periplasm), no gene assigned.
- H2O + Phosphatidylglycerol (ditetradec-7-enoyl, n-C14:1) => 2-Acyl-sn-glycero-3-phosphoglycerol (n-C14:1) + H+ + Tetradecenoate (n-C14:1) in the periplasm. Phospholipase A1 (phosphatidylglycerol, n-C14:1) (periplasm), no gene assigned.
- H2O + 1,2-didodecanoyl-sn-glycerol 3-phosphate => 1-dodecanoyl-sn-glycerol 3-phosphate + Dodecanoate (n-C12:0) + H+ in the periplasm. Phospholipase A2 (phosphatidate, n-C12:0) (periplasm) (EC 3.1.1.4), no gene assigned.
- 1-dodecanoyl-sn-glycerol 3-phosphate + H2O => Dodecanoate (n-C12:0) + Glycerol 3-phosphate + H+ in the periplasm. Lysophospholipase L1 (2-acylglycerophosphotidate, n-C12:0) (periplasm) (EC 3.1.1.5), encoded by WP_015177807.1.
- H2O + 1,2-dihexadecanoyl-sn-glycerol 3-phosphate => 1-hexadecanoyl-sn-glycerol 3-phosphate + H+ + Hexadecanoate (n-C16:0) in the periplasm. Phospholipase A2 (phosphatidate, n-C16:0) (periplasm) (EC 3.1.1.4), no gene assigned.
- 1-hexadecanoyl-sn-glycerol 3-phosphate + H2O => Glycerol 3-phosphate + H+ + Hexadecanoate (n-C16:0) in the periplasm. Lysophospholipase L1 (2-acylglycerophosphotidate, n-C16:0) (periplasm) (EC 3.1.1.5), encoded by WP_015177807.1.
- H2O + 1,2-dihexadec-9-enoyl-sn-glycerol 3-phosphate => 1-hexadec-9-enoyl-sn-glycerol 3-phosphate + H+ + Hexadecenoate (n-C16:1) in the periplasm. Phospholipase A2 (phosphatidate, n-C16:1) (periplasm), no gene assigned.
- 1-hexadec-9-enoyl-sn-glycerol 3-phosphate + H2O => Glycerol 3-phosphate + H+ + Hexadecenoate (n-C16:1) in the periplasm. Lysophospholipase L1 (2-acylglycerophosphotidate, n-C16:1) (periplasm), encoded by WP_015177807.1.
- H2O + 1,2-dioctadecanoyl-sn-glycerol 3-phosphate => 1-octadecanoyl-sn-glycerol 3-phosphate + H+ + Octadecanoate (n-C18:0) in the periplasm. Phospholipase A2 (phosphatidate, n-C18:0) (periplasm) (EC 3.1.1.4), no gene assigned.
- 1-octadecanoyl-sn-glycerol 3-phosphate + H2O => Glycerol 3-phosphate + H+ + Octadecanoate (n-C18:0) in the periplasm. Lysophospholipase L1 (2-acylglycerophosphotidate, n-C18:0) (periplasm) (EC 3.1.1.5), encoded by WP_015177807.1.
- H2O + 1,2-dioctadec-11-enoyl-sn-glycerol 3-phosphate => 1-octadec-11-enoyl-sn-glycerol 3-phosphate + H+ + Octadecenoate (n-C18:1) in the periplasm. Phospholipase A2 (phosphatidate, n-C18:1) (periplasm), no gene assigned.
- 1-octadec-11-enoyl-sn-glycerol 3-phosphate + H2O => Glycerol 3-phosphate + H+ + Octadecenoate (n-C18:1) in the periplasm. Lysophospholipase L1 (2-acylglycerophosphotidate, n-C18:1) (periplasm), encoded by WP_015177807.1.

Subsystem: Glycerophospholipid metabolism